One subsystem of Path2Models BMID000000140568, a genome-scale metabolic model of Synechococcus sp. (strain RCC307): 1 reaction and 2 genes.
The model assigns no subsystems; reactions are grouped by the KEGG pathway of their KEGG reaction, so a group may be only a fragment of its pathway. Arrows are two-way because the pipeline did not curate directions.

1. dTDPglucose 4,6-hydro-lyase, EC 4.2.1.46
   H2O + dTDP-4-dehydro-6-deoxy-alpha-D-glucose <-> dTDP-alpha-D-glucose  (intracellular)
   Genes: SynRCC307_0084 or SynRCC307_0186

Subsystem: Biosynthesis of vancomycin group antibiotics